One subsystem of AGORA2 Bacillus cereus NC7401, a genome-scale metabolic model of Bacillus cereus NC7401, version 2.01: 4 reactions and 11 genes.

- Nicotinamide adenine dinucleotide + All-trans-Retinol <=> proton + Nicotinamide adenine dinucleotide - reduced + All-trans-Retinal in the cytosol. Retinol Dehydrogenase (All-Trans) (EC 1.1.1.1, 1.1.1.105), encoded by BCN_RS11285 or WP_000437340.1 or WP_000546064.1 or WP_000645253.1 or BCN_RS21600 or BCN_RS15015 or WP_000644320.1 or BCN_RS12900. Rhea 21287; KEGG R02124; MetaNetX MNXR103439.
- All-trans-Retinol <=> 11-cis-retinol in the cytosol. Retinol Isomerase (11-Cis) (EC 5.2.1.7), encoded by WP_001231037.1. MetaNetX MNXR104002.
- Palmitoyl-CoA (n-C16:0CoA) + 11-cis-retinol <=> 11-Cis-Retinyl-Palmitate + Coenzyme A in the cytosol. Long-Chain-Alcohol O-Fatty-Acyltransferase (EC 2.3.1.75, 2.3.1.76, 2.3.1.135), encoded by WP_000067214.1 or BCN_RS26750. KEGG R08381.
- Acyl coenzyme A + All-trans-Retinol <=> Retinyl Ester + Coenzyme A + proton in the cytosol. Acyl-CoA:retinol O-acyltransferase, encoded by BCN_RS26750 or WP_000067214.1.

Subsystem: Vitamin A metabolism